A KEGG organism pathway
Organism: Methanococcus maripaludis C5 (Prokaryotes > Archaea > Methanobacteriota > Methanococcus)
Genes are placed on KEGG's reference pathway by orthology. The organism may not use every step.

Reaction sequence 1:
1) UMP <=> UDP. ATP + UMP <=> ADP + UDP (R00158, EC 2.7.4.22). Catalysed by uridylate kinase: MmarC5_1253.
2) UDP <=> UTP. ATP + UDP <=> ADP + UTP (R00156, EC 2.7.4.6). Catalysed by nucleoside-diphosphate kinase: MmarC5_1390.
3) UTP => CTP. ATP + UTP + Ammonia <=> ADP + Orthophosphate + CTP (R00571, EC 6.3.4.2). Catalysed by CTP synthase: MmarC5_0701. Alternatively: ATP + UTP + L-Glutamine + H2O <=> ADP + Orthophosphate + CTP + L-Glutamate (R00573, EC 6.3.4.2). Catalysed by CTP synthase: MmarC5_0701.
4) CTP <=> CDP. ATP + CDP <=> ADP + CTP (R00570, EC 2.7.4.6). Catalysed by nucleoside-diphosphate kinase: MmarC5_1390.

Reaction sequence 2:
1) IMP => N6-(1,2-Dicarboxyethyl)-AMP. GTP + IMP + L-Aspartate <=> GDP + Orthophosphate + N6-(1,2-Dicarboxyethyl)-AMP (R01135, EC 6.3.4.4). Catalysed by adenylosuccinate synthase: MmarC5_0146.
2) N6-(1,2-Dicarboxyethyl)-AMP => AMP. N6-(1,2-Dicarboxyethyl)-AMP <=> Fumarate + AMP (R01083, EC 4.3.2.2). Catalysed by adenylosuccinate lyase: MmarC5_0794.
3) AMP <=> ADP. ATP + AMP <=> 2 ADP (R00127, EC 2.7.4.3). Catalysed by adenylate kinase: MmarC5_0562; adenylate kinase: MmarC5_0041.
4) ADP <=> ATP. ATP + NDP <=> ADP + Nucleoside triphosphate (R00331, EC 2.7.4.6). Catalysed by nucleoside-diphosphate kinase: MmarC5_1390.

Reaction sequence 3 (genes listed for only part of it):
1) UDP <=> dUDP. Reaction R02018. No gene is listed for this step.
2) dUDP <=> dUTP. ATP + dUDP <=> ADP + dUTP (R02331, EC 2.7.4.6). Catalysed by nucleoside-diphosphate kinase: MmarC5_1390.
3) dUTP => dUMP. dUTP + H2O <=> dUMP + Diphosphate (R02100, EC 3.6.1.23). Catalysed by dUTP diphosphatase: MmarC5_0514.
4) dUMP => dTMP. dUMP + 5,10-Methylenetetrahydrofolate <=> Dihydrofolate + dTMP (R02101, EC 2.1.1.45). Catalysed by thymidylate synthase: MmarC5_0199.
5) dTMP => dTDP. ATP + dTMP <=> ADP + dTDP (R02094, EC 2.7.4.9). Catalysed by dTMP kinase: MmarC5_0559.
6) dTDP <=> dTTP. ATP + dTDP <=> ADP + dTTP (R02093, EC 2.7.4.6). Catalysed by nucleoside-diphosphate kinase: MmarC5_1390.

Reaction sequence 4 (genes listed for only part of it):
1) IMP => Xanthosine 5'-phosphate. IMP + NAD+ + H2O <=> Xanthosine 5'-phosphate + NADH + H+ (R01130, EC 1.1.1.205). Catalysed by IMP dehydrogenase: MmarC5_1545.
2) Xanthosine 5'-phosphate => GMP. ATP + Xanthosine 5'-phosphate + Ammonia <=> AMP + Diphosphate + GMP (R01230, EC 6.3.5.2). Catalysed by GMP synthase (glutamine-hydrolysing): MmarC5_0133, MmarC5_0702. Alternatively: ATP + Xanthosine 5'-phosphate + L-Glutamine + H2O <=> AMP + Diphosphate + GMP + L-Glutamate (R01231, EC 6.3.5.2). Catalysed by GMP synthase (glutamine-hydrolysing): MmarC5_0133, MmarC5_0702.
3) GMP <=> GDP. Reaction R00332. No gene is listed for this step.
4) GDP <=> GTP. ATP + GDP <=> ADP + GTP (R00330, EC 2.7.4.6). Catalysed by nucleoside-diphosphate kinase: MmarC5_1390.

Reaction sequence 5 (genes listed for only part of it):
1) ADP => dADP. Reaction R02017. No gene is listed for this step.
2) dADP <=> dATP. ATP + dADP <=> ADP + dATP (R01137, EC 2.7.4.6). Catalysed by nucleoside-diphosphate kinase: MmarC5_1390.
3) New starting compound: GDP => dGDP. Reaction R02019. No gene is listed for this step.
4) dGDP <=> dGTP. ATP + dGDP <=> ADP + dGTP (R01857, EC 2.7.4.6). Catalysed by nucleoside-diphosphate kinase: MmarC5_1390.
5) New starting compound: CDP => dCDP. Reaction R02024. No gene is listed for this step.
6) dCDP <=> dCTP. ATP + dCDP <=> ADP + dCTP (R02326, EC 2.7.4.6). Catalysed by nucleoside-diphosphate kinase: MmarC5_1390.
7) New starting compound: UDP <=> dUDP. Reaction R02018. No gene is listed for this step.
8) dUDP <=> dUTP. Reaction R02331 (MmarC5_1390), as in step 2 of reaction sequence 3.

Further reactions:
* IMP => Inosine. IMP + H2O <=> Inosine + Orthophosphate (R01126, EC 3.1.3.5). Catalysed by 5'/3'-nucleotidase: MmarC5_0542.
* AMP => Adenosine. AMP + H2O <=> Adenosine + Orthophosphate (R00183, EC 3.1.3.5). Catalysed by 5'/3'-nucleotidase: MmarC5_0542.
* GMP => Guanosine. GMP + H2O <=> Guanosine + Orthophosphate (R01227, EC 3.1.3.5). Catalysed by 5'/3'-nucleotidase: MmarC5_0542.
* Adenine <=> AMP. AMP + Diphosphate <=> Adenine + 5-Phospho-alpha-D-ribose 1-diphosphate (R00190, EC 2.4.2.7). Catalysed by adenine phosphoribosyltransferase: MmarC5_0915, MmarC5_1530.
* AMP => Adenine. AMP + Orthophosphate <=> Adenine + D-Ribose 1,5-bisphosphate (R10836, EC 2.4.2.57). Catalysed by AMP phosphorylase: MmarC5_1346.
* dGMP => Deoxyguanosine. dGMP + H2O <=> Deoxyguanosine + Orthophosphate (R01968, EC 3.1.3.5). Catalysed by 5'/3'-nucleotidase: MmarC5_0542.
* Cytosine => Uracil. Cytosine + H2O <=> Uracil + Ammonia (R00974, EC 3.5.4.1). Catalysed by cytosine/creatinine deaminase: MmarC5_0677.
* Uracil => UMP. UMP + Diphosphate <=> Uracil + 5-Phospho-alpha-D-ribose 1-diphosphate (R00966, EC 2.4.2.9). Catalysed by uracil phosphoribosyltransferase: MmarC5_0896.
* UMP => Uridine. UMP + H2O <=> Uridine + Orthophosphate (R00963, EC 3.1.3.5). Catalysed by 5'/3'-nucleotidase: MmarC5_0542.
* UMP => Uracil. UMP + Orthophosphate <=> Uracil + D-Ribose 1,5-bisphosphate (R10838, EC 2.4.2.57). Catalysed by AMP phosphorylase: MmarC5_1346.
* CMP => Cytidine. CMP + H2O <=> Cytidine + Orthophosphate (R00511, EC 3.1.3.5). Catalysed by 5'/3'-nucleotidase: MmarC5_0542.
* Cytidine => CMP. ATP + Cytidine <=> ADP + CMP (R00513, EC 2.7.1.213). Catalysed by nucleoside kinase: MmarC5_1220.
* CMP <=> CDP. ATP + CMP <=> ADP + CDP (R00512, EC 2.7.4.25). Catalysed by CMP/dCMP kinase: MmarC5_0979.
* CMP => Cytosine. CMP + Orthophosphate <=> Cytosine + D-Ribose 1,5-bisphosphate (R10837, EC 2.4.2.57). Catalysed by AMP phosphorylase: MmarC5_1346.
* dUMP => dUDP. ATP + dUMP <=> ADP + dUDP (R02098, EC 2.7.4.9). Catalysed by dTMP kinase: MmarC5_0559.
* dUMP => Deoxyuridine. dUMP + H2O <=> Deoxyuridine + Orthophosphate (R02102, EC 3.1.3.5). Catalysed by 5'/3'-nucleotidase: MmarC5_0542.
* dCMP => Deoxycytidine. dCMP + H2O <=> Deoxycytidine + Orthophosphate (R01664, EC 3.1.3.5). Catalysed by 5'/3'-nucleotidase: MmarC5_0542.
* dCMP <=> dCDP. ATP + dCMP <=> ADP + dCDP (R01665, EC 2.7.4.25). Catalysed by CMP/dCMP kinase: MmarC5_0979.
* dCTP => dUMP. dCTP + 2 H2O <=> dUMP + Diphosphate + Ammonia (R07307, EC 3.5.4.30). Catalysed by dCTP deaminase (dUMP-forming): MmarC5_0152.
* dTMP => Thymidine. dTMP + H2O <=> Thymidine + Orthophosphate (R01569, EC 3.1.3.5). Catalysed by 5'/3'-nucleotidase: MmarC5_0542.
* Inosine <=> IMP. ATP + Inosine <=> ADP + IMP (R01131, EC 2.7.1.73). Catalysed by nucleoside kinase: MmarC5_1220.
* Xanthosine 5'-phosphate => Xanthosine. Xanthosine 5'-phosphate + H2O <=> Xanthosine + Orthophosphate (R02719, EC 3.1.3.5). Catalysed by 5'/3'-nucleotidase: MmarC5_0542.
* ATP => dATP. ATP + Formate <=> dATP + CO2 + H2O (R11634, EC 1.1.98.6). Catalysed by ribonucleoside-triphosphate reductase (formate): MmarC5_1471.
* GTP => dGTP. GTP + Formate <=> dGTP + CO2 + H2O (R11633, EC 1.1.98.6). Catalysed by ribonucleoside-triphosphate reductase (formate): MmarC5_1471.
* UTP => dUTP. UTP + Formate <=> dUTP + CO2 + H2O (R11635, EC 1.1.98.6). Catalysed by ribonucleoside-triphosphate reductase (formate): MmarC5_1471.
* CTP => dCTP. CTP + Formate <=> dCTP + CO2 + H2O (R11636, EC 1.1.98.6). Catalysed by ribonucleoside-triphosphate reductase (formate): MmarC5_1471.
* Guanosine <=> GMP. ATP + Guanosine <=> ADP + GMP (R01228, EC 2.7.1.73). Catalysed by nucleoside kinase: MmarC5_1220.
* XTP => Xanthosine 5'-phosphate. XTP + H2O <=> Xanthosine 5'-phosphate + Diphosphate (R02720, EC 3.6.1.66). Catalysed by XTP/dITP diphosphohydrolase: MmarC5_1460.
* dIDP <=> dITP. ATP + dIDP <=> ADP + dITP (R03530, EC 2.7.4.6). Catalysed by nucleoside-diphosphate kinase: MmarC5_1390.
* dITP => 2'-Deoxyinosine 5'-phosphate. dITP + H2O <=> 2'-Deoxyinosine 5'-phosphate + Diphosphate (R03531, EC 3.6.1.66). Catalysed by XTP/dITP diphosphohydrolase: MmarC5_1460.
* 2'-Deoxyinosine 5'-phosphate => Deoxyinosine. 2'-Deoxyinosine 5'-phosphate + H2O <=> Deoxyinosine + Orthophosphate (R12958, EC 3.1.3.5). Catalysed by 5'/3'-nucleotidase: MmarC5_0542.
* XTP => XDP. XTP + H2O <=> XDP + Orthophosphate (R12589, EC 3.6.1.73). Catalysed by inosine/xanthosine triphosphatase: MmarC5_1248.
* ITP => IDP. ITP + H2O <=> IDP + Orthophosphate (R00719, EC 3.6.1.73). Catalysed by inosine/xanthosine triphosphatase: MmarC5_1248.
* IDP <=> ITP. ATP + IDP <=> ADP + ITP (R00722, EC 2.7.4.6). Catalysed by nucleoside-diphosphate kinase: MmarC5_1390.
* dAMP <=> dADP. ATP + dAMP <=> ADP + dADP (R01547, EC 2.7.4.3). Catalysed by adenylate kinase: MmarC5_0562; adenylate kinase: MmarC5_0041.
* dAMP => Deoxyadenosine. dAMP + H2O <=> Deoxyadenosine + Orthophosphate (R02088, EC 3.1.3.5). Catalysed by 5'/3'-nucleotidase: MmarC5_0542.

This pathway is Nucleotide metabolism - Methanococcus maripaludis C5.
KEGG pathway mmq01232
Class: Pathway map

Modules complete in this genome:
* Adenine ribonucleotide biosynthesis, IMP => ADP,ATP (M00049)
* Pyrimidine ribonucleotide biosynthesis, UMP => UDP/UTP,CDP/CTP (M00052)
